One subsystem of filtered-Reactions.tbl (DriesClose/Validation-PaRMMoSaHN), a genome-scale metabolic model of an organism or community that the file does not name: 4 reactions and 1 gene.

1. D-glucose-6-phosphate aldose-ketose-isomerase, EC 5.3.1.9
   D-glucose-6-phosphate <=> D-fructose-6-phosphate  (cytosol)
   Genes: KMAKEL_10555
   KEGG R00771; MetaNetX MNXR106678

2. beta-D-Glucose 6-phosphate ketol-isomerase, EC 5.3.1.9
   beta-D-Glucose 6-phosphate <=> D-fructose-6-phosphate  (cytosol)
   Genes: KMAKEL_10555

3. alpha-D-Glucose 6-phosphate ketol-isomerase, EC 5.3.1.9
   D-glucose-6-phosphate <=> beta-D-Glucose 6-phosphate  (cytosol)
   Genes: KMAKEL_10555

4. alpha-D-Glucose 6-phosphate ketol-isomerase, EC 5.3.1.9
   6-O-phosphonato-alpha-D-glucopyranose <=> 6-O-phosphonato-beta-D-fructofuranose  (cytosol)
   Genes: KMAKEL_10555

Subsystem: 1,5-anhydrofructose degradation